L-alanine biosynthesis I in an organism or community that the file does not name
Subsystem of GCA_900537995.1 (dienerlab/2026_strain_course), a genome-scale metabolic model of an organism or community that the file does not name. It holds 3 reactions and 1 gene.

1. L-Leucine:2-oxoglutarate aminotransferase (rxn00806_c0), EC 2.6.1.42
   2-Oxoglutarate + L-Leucine <-> L-Glutamate + 4MOP  (cytosol)
   Genes: LR027880_1_858

2. L-Valine:2-oxoglutarate aminotransferase (rxn00903_c0), EC 2.6.1.42
   2-Oxoglutarate + L-Valine <-> L-Glutamate + 3-Methyl-2-oxobutanoate  (cytosol)
   Genes: LR027880_1_858

3. L-Isoleucine:2-oxoglutarate aminotransferase (rxn01575_c0), EC 2.6.1.42
   2-Oxoglutarate + L-Isoleucine <-> L-Glutamate + 3MOP  (cytosol)
   Genes: LR027880_1_858